One subsystem of AGORA2 Streptococcus pneumoniae GA47502, a genome-scale metabolic model of Streptococcus pneumoniae GA47502, version 2.01: 5 reactions and 5 genes.

- Coenzyme A + proton + Hydroxymethylglutaryl-CoA <-> Acetoacetyl-CoA + Acetyl-CoA + Water in the cytosol. Hydroxymethylglutaryl CoA synthase (EC 2.3.3.10), encoded by SPAR98_RS12420. MetaNetX MNXR100660.
- ATP + (R)-mevalonate -> (R)-5-phosphonatomevalonate(3-) + ADP + proton in the cytosol. Mevalonate Kinase (ATP) Cytosol, encoded by SPAR98_RS05630. MetaNetX MNXR3507.
- (R)-5-phosphonatomevalonate(3-) + ATP -> (R)-5-Diphosphomevalonate + ADP in the cytosol. Phosphomevalonate Kinase, Cytosol, encoded by SPAR98_RS05640. MetaNetX MNXR69766.
- (R)-5-Diphosphomevalonate + ATP -> ADP + Carbon dioxide + Isopentenyl diphosphate + hydrogenphosphate in the cytosol. Diphosphomevalonate Decarboxylase, Cytosol, encoded by SPAR98_RS05635. MetaNetX MNXR68753.
- Isopentenyl diphosphate <-> Dimethylallyl diphosphate in the cytosol. Isopentenyl-Diphosphate D-Isomerase (EC 5.3.3.2), encoded by SPAR98_RS05645. Rhea 23287; KEGG R01123; MetaNetX MNXR100796.

Genes: SPAR98_RS05635, SPAR98_RS12420, SPAR98_RS05645, SPAR98_RS05630, SPAR98_RS05640

Subsystem: Squalene and cholesterol synthesis